One subsystem of Yersinia pestis Pestoides F SEED model (ModelSEED/ProjectNotebooks), a genome-scale metabolic model of Yersinia pestis Pestoides F: 6 reactions and 7 genes.

1. (R)-Malate:NAD+ oxidoreductase (decarboxylating), EC 1.1.1.83
   NAD + D-Malate → NADH + CO2 + Pyruvate  (cytosol)
   Genes: peg.1946

2. ATP:pyruvate O2-phosphotransferase, EC 2.7.1.40
   ATP + Pyruvate ⇌ ADP + Phosphoenolpyruvate  (cytosol)
   Genes: peg.1167 or peg.895

3. ATP:pyruvate,water phosphotransferase, EC 2.7.9.2
   H2O + ATP + Pyruvate → Phosphate + AMP + Phosphoenolpyruvate + H+  (cytosol)
   Genes: peg.883

4. (S)-Malate:NADP+ oxidoreductase(oxaloacetate-decarboxylating), EC 1.1.1.38
   NAD + L-Malate → NADH + CO2 + Pyruvate  (cytosol)
   Genes: peg.1538

5. (S)-Malate:NADP+ oxidoreductase(oxaloacetate-decarboxylating), EC 1.1.1.38
   NADP + L-Malate → NADPH + CO2 + Pyruvate  (cytosol)
   Genes: peg.2167

6. ATP:oxaloacetate carboxy-lyase (transphosphorylating), EC 4.1.1.49
   ATP + Oxaloacetate + H+ → ADP + CO2 + Phosphoenolpyruvate  (cytosol)
   Genes: peg.244

Genes: peg.1946, peg.1538, peg.2167, peg.1167, peg.895, peg.244, peg.883

Subsystem: Pyruvate metabolism I: anaplerotic reactions, PEP